One subsystem of blankName (saracardoso/Metabolic_Models), a genome-scale metabolic model of Homo sapiens: 11 reactions and 8 genes.

- NAD+ + pregnenolone -> H+ + NADH + pregn-5-ene-3,20-dione in the cytosol. MAR01979 (EC 1.1.1.145), encoded by HSD3B1 or HSD3B2. PMID 2243100, 2770297, 1944309, 12832414. Closed in the default model.
- pregn-5-ene-3,20-dione -> progesterone in the cytosol. MAR01980 (EC 5.3.3.1), encoded by HSD3B1 or HSD3B2. PMID 2243100, 2770297, 1944309, 12832414. Closed in the default model.
- H+ + NADPH + O2 + progesterone -> 17alpha-hydroxyprogesterone + H2O + NADP+ in the cytosol. MAR01981 (EC 1.14.99.9), encoded by CYP17A1. PMID 10406467.
- 17alpha-hydroxyprogesterone + NADPH + O2 -> 4-androstene-3,17-dione + acetate + H2O + NADP+ in the cytosol. MAR01985 (EC 1.14.99.-), encoded by CYP17A1 or BCO2. PMID 7578007, 10049998, 10049998, 7578007.
- 17alpha-hydroxyprogesterone + H+ + NADPH + O2 -> 11-deoxycortisol + H2O + NADP+ in the cytosol. MAR01988 (EC 1.14.99.10), encoded by CYP21A2. PMID 3487786, 3038528. Closed in the default model.
- 17alpha-hydroxyprogesterone + NADPH + O2 <-> 4-androstene-3,17-dione + acetate + H2O + NADP+ in the endoplasmic reticulum. MAR01987 (EC 1.14.99.-), encoded by CYP17A1 or BCO2. PMID 7578007, 10049998, 10049998, 7578007.
- 11-deoxycortisol + H+ + NADPH + O2 -> cortisol + H2O + NADP+ in the mitochondria. MAR01995 (EC 1.14.15.4), encoded by CYP11B1 or CYP11B2. PMID 2592361, 1741400, 9536209.
- cortisol + H+ + 2 NADPH + O2 -> 11beta-hydroxyandrost-4-ene-3,17-dione + acetate + 2 H2O + 2 NADP+ in the mitochondria. MAR02000 (EC 1.14.15.4, 1.14.99.-), encoded by CYP17A1 or CYP11B1 or CYP11B2 or BCO2. PMID 10049998.
- cortisol + NADP+ -> cortisone + H+ + NADPH in the cytosol. MAR01996 (EC 1.1.1.146), encoded by HSD11B1. PMID 1885595.
- cortisol + H+ + 2 NADPH + O2 -> 11beta-hydroxyandrost-4-ene-3,17-dione + acetate + 2 H2O + 2 NADP+ in the cytosol. MAR01999 (EC 1.14.15.4, 1.14.99.9), encoded by CYP17A1 or CYP11B1 or CYP11B2 or BCO2. PMID 10049998.
- cortisol + H+ + 2 NADPH + O2 -> 11beta-hydroxyandrost-4-ene-3,17-dione + acetate + 2 H2O + 2 NADP+ in the endoplasmic reticulum. MAR02001 (EC 1.14.15.4, 1.14.99.-), encoded by CYP17A1 or CYP11B1 or CYP11B2 or BCO2. PMID 10049998. Closed in the default model.

Subsystem: Glucocorticoid biosynthesis